One subsystem of 1496.5996.PATRIC.KEGGprot.bhi (csbl/cdifficile_diet_interactions), a genome-scale metabolic model of an organism or community that the file does not name: 13 reactions and 14 genes.
The model file names no subsystems; reactions are grouped by the subsystem or pathway that their identifiers have in BiGG, VMH, KEGG or MetaCyc, so a group may be only a fragment of its pathway.
The model names genes by KEGG entries, such as cdc:CD196_3346. These are probably homologs, not this organism's own genes.

1. ATP:pantothenate 4'-phosphotransferase, EC 2.7.1.33, 2.7.1.34
   Pantetheine + ATP <-> Phosphopantetheine + ADP + H+  (cytosol)
   Genes: cdc:CD196_3346

2. Pantetheine-Phosphate Adenylyltransferase, EC 2.7.7.3
   ATP + Phosphopantetheine -> PPi + Dephospho-CoA  (cytosol)
   Genes: cdf:CD630_25580

3. Dephospho-Coa Kinase, EC 2.7.1.24
   Dephospho-CoA + ATP -> ADP + CoA + H+  (cytosol)
   Genes: svi:Svir_25920 or cdf:CD630_11290

4. ATP:pantothenate 4'-phosphotransferase, EC 2.7.1.33
   PAN + ATP <-> 4-phosphopantothenate + ADP + H+  (cytosol)
   Genes: cdc:CD196_3346

5. (R)-4'-Phosphopantothenate:L-Cysteine Ligase, EC 6.3.2.5
   4-phosphopantothenate + CTP + L-Cysteine -> PPi + CMP + 2 H+ + (R)-4'-Phosphopantothenoyl-L-cysteine  (cytosol)
   Genes: cdf:CD630_25870 or gac:GACE_1883

6. ATP:pantothenate 4'-phosphotransferase, EC 2.7.1.33
   N-Pantothenoylcysteine + ATP <-> (R)-4'-Phosphopantothenoyl-L-cysteine + ADP + H+  (cytosol)
   Genes: cdc:CD196_3346

7. N-[(R)-4'-Phosphopantothenoyl]-L-cysteine carboxy-lyase, EC 4.1.1.36
   (R)-4'-Phosphopantothenoyl-L-cysteine + H+ -> CO2 + Phosphopantetheine  (cytosol)
   Genes: cdf:CD630_25870 or gac:GACE_1883

8. Acetolactate Synthase, EC 2.2.1.6
   2 Pyruvate + H+ -> ALCTT + CO2  (cytosol)
   Genes: cdf:CD630_15660

9. 2,3-Dihydroxy-3-Methylbutanoate:Nadp+ Oxidoreductase (Isomerizing), EC 1.1.1.86
   NADPH + H+ + ALCTT <-> 2,3-Dihydroxy-isovalerate + NADP  (cytosol)
   Genes: cdc:CD196_1436

10. 2,3-Dihydroxy-3-methylbutanoate hydro-lyase, EC 4.2.1.9
   2,3-Dihydroxy-isovalerate -> H2O + 3-Methyl-2-oxobutanoate  (cytosol)
   Genes: cdc:CD196_1884

11. 3-CH3-2-OXOBUTANOATE-OH-CH3-XFER-RXN, EC 2.1.2.11
   H2O + 3-Methyl-2-oxobutanoate + 5-10-Methylenetetrahydrofolate <-> Tetrahydrofolate + 2-Dehydropantoate  (cytosol)
   Genes: cdf:CD630_15130

12. (R)-Pantoate:NADP+ 2-oxidoreductase, EC 1.1.1.169
   Pantoate + NADP <-> 2-Dehydropantoate + NADPH + H+  (cytosol)
   Genes: cdf:CD630_01880

13. CoA:apo-[acyl-carrier-protein] pantetheinephosphotransferase, EC 2.7.8.-, 2.7.8.7
   apo-ACP + CoA <-> Adenosine 3-5-bisphosphate + ACP  (cytosol)
   Genes: ahg:AHOG_18560 or cdc:CD196_3256 or sanc:SANR_1294

Genes: cdc:CD196_3346, cdf:CD630_25870, gac:GACE_1883, svi:Svir_25920, cdf:CD630_11290, cdf:CD630_15660, cdf:CD630_01880, cdc:CD196_1436, ahg:AHOG_18560, cdc:CD196_3256, sanc:SANR_1294, cdf:CD630_25580, cdf:CD630_15130, cdc:CD196_1884

Subsystem: Pantothenate and CoA biosynthesis